Path2Models BMID000000140365: Thiamine metabolism
Organism: Bacillus halodurans (strain ATCC BAA-125 / DSM 18197 / FERM 7344 / JCM 9153 / C-125)
13 reactions and 19 genes.
The model assigns no subsystems; reactions are grouped by the KEGG pathway of their KEGG reaction, so a group may be only a fragment of its pathway. Arrows are two-way because the pipeline did not curate directions.

- H2O + Thiamine ⇌ H(+) + 4-amino-5-hydroxymethyl-2-methylpyrimidine + 5-(2-hydroxyethyl)-4-methylthiazole in the intracellular. Thiamin hydrolase (EC 3.5.99.2), encoded by BH2679. KEGG R02133.
- 4-amino-5-hydroxymethyl-2-methylpyrimidine ⇌ 5-amino-1-(5-phosphonato-D-ribosyl)imidazol-3-ium in the intracellular. R03472, encoded by BH1933. KEGG R03472.
- H(+) + ADP + 4-amino-2-methyl-5-phosphonatomethylpyrimidine(2-) ⇌ ATP + 4-amino-5-hydroxymethyl-2-methylpyrimidine in the intracellular. ATP:4-amino-5-hydroxymethyl-2-methylpyrimidine 5-phosphotransferase (EC 2.7.1.49), encoded by BH1435 or MetaCyc_GJC5_1518_MONOMER. KEGG R03471.
- H(+) + ADP + 4-methyl-5-(2-phosphonatooxyethyl)thiazole(2-) ⇌ ATP + 5-(2-hydroxyethyl)-4-methylthiazole in the intracellular. ATP:4-methyl-5-(2-hydroxyethyl)-thiazole 2-phosphotransferase (EC 2.7.1.50), encoded by BH3349 or MetaCyc_GJC5_3449_MONOMER. KEGG R04448.
- 2-iminoacetate ⇌ glycine in the intracellular. glycine oxidase (EC 1.4.3.19), encoded by BH1434 or BH2041. KEGG R07463.
- L-cysteine zwitterion + [Enzyme]-cysteine ⇌ L-alanine zwitterion + [Enzyme]-S-sulfanylcysteine in the intracellular. L-cysteine:[ThiI] sulfurtransferase (EC 2.8.1.7), encoded by BH1217 or BH1260 or BH3204 or BH3469. KEGG R07460.
- [Enzyme]-S-sulfanylcysteine + C15813 ⇌ C15814 in the intracellular. R07461, encoded by BH3203. KEGG R07461.
- 2-Methyl-4-amino-5-hydroxymethylpyrimidine diphosphate + ADP ⇌ ATP + 4-amino-2-methyl-5-phosphonatomethylpyrimidine(2-) in the intracellular. ATP:4-amino-2-methyl-5-phosphomethylpyrimidine phosphotransferase (EC 2.7.4.7), encoded by BH1435 or MetaCyc_GJC5_1518_MONOMER. KEGG R04509.
- H(+) + 2-Methyl-4-amino-5-hydroxymethylpyrimidine diphosphate + 4-methyl-5-(2-phosphonatooxyethyl)thiazole(2-) ⇌ diphosphate(3-) + thiamine(1+) monophosphate(2-) in the intracellular. 2-methyl-4-amino-5-hydroxymethylpyrimidine-diphosphate:4-methyl-5-(2-phosphoethyl)-thiazole 2-methyl-4-aminopyridine-5-methenyltransferase (EC 2.5.1.3), encoded by BH1431 or MetaCyc_GJC5_1514_MONOMER. KEGG R03223.
- ATP + thiamine(1+) monophosphate(2-) ⇌ ADP + Thiamine diphosphate in the intracellular. ATP:thiamin-phosphate phosphotransferase (EC 2.7.4.16), encoded by BH0544 or MetaCyc_GJC5_597_MONOMER. KEGG R00617.
- H2O + Thiamine diphosphate ⇌ H(+) + thiamine(1+) monophosphate(2-) + phosphate in the intracellular. Thiamin diphosphate phosphohydrolase (EC 3.6.1.15), encoded by BH0544. KEGG R00615.
- H(+) + pyruvate + D-glyceraldehyde 3-phosphate ⇌ CO(2) + 1-deoxy-D-xylulose 5-phosphate(2-) in the intracellular. 1-Deoxy-D-xylulose-5-phosphate pyruvate-lyase (carboxylating) (EC 2.2.1.7), encoded by BH2779 or MetaCyc_GJC5_2865_MONOMER. KEGG R05636.
- 2-(2-carboxy-4-methylthiazol-5-yl)ethyl phosphate ⇌ (R,Z)- 2-(2-carboxy-4-methylthiazol-5(2H)-ylidene)ethyl phosphate in the intracellular. 2-(2-carboxy-4-methylthiazol-5-yl)ethyl phosphate isomerase (EC 5.3.99.10), no gene assigned. KEGG R09977.

Genes: BH0544, MetaCyc_GJC5_597_MONOMER, BH2679, BH1434, BH2041, BH3203, BH1217, BH1260, BH3204, BH3469, BH1933, BH3349, MetaCyc_GJC5_3449_MONOMER, BH1435, MetaCyc_GJC5_1518_MONOMER, BH1431, MetaCyc_GJC5_1514_MONOMER, BH2779, MetaCyc_GJC5_2865_MONOMER